One subsystem of AGORA2 Lachnoclostridium nov ERR2221159, a genome-scale metabolic model of Lachnoclostridium nov ERR2221159, version 2.01: 25 reactions and 16 genes.
Reactions are grouped by the subsystem they have in other AGORA2 strains.

- ATP + Cobinamide + H+ <=> Adenosyl cobinamide + triphosphate(5-) in the cytoplasm. Cobinamide adenyltransferase (EC 2.5.1.17), encoded by ERR2221159.contigs.RAST.CDS.2497.
- adenosyl-cobyric acid + 1-Aminopropan-2-ol <=> Adenosyl cobinamide + H2O in the cytoplasm. adenosylcobinamide amidohydrolase (EC 3.5.1.90), encoded by ERR2221159.contigs.RAST.CDS.1389.
- Adenosyl cobinamide + ATP => Adenosyl cobinamide phosphate + ADP + H+ in the cytoplasm. Adenosyl cobinamide kinase (EC 2.7.1.156), encoded by ERR2221159.contigs.RAST.CDS.2473.
- Adenosyl cobinamide phosphate + GTP + H+ => Adenosine-GDP-cobinamide + Diphosphate in the cytoplasm. Adenosyl cobinamide phosphate guanyltransferase (EC 2.7.1.156), encoded by ERR2221159.contigs.RAST.CDS.2473.
- Adenosine-GDP-cobinamide + N1-(alpha-D-ribosyl)-5,6-dimethylbenzimidazole => Adenosylcobalamin + GMP + H+ in the cytoplasm. Adenosylcobalamin 5-phosphate synthase (EC 3.1.3.73), encoded by ERR2221159.contigs.RAST.CDS.2484.
- Adenosyl cobinamide + GTP => Adenosyl cobinamide phosphate + GDP + H+ in the cytoplasm. Adenosyl cobinamide kinase (GTP) (EC 2.7.1.156), encoded by ERR2221159.contigs.RAST.CDS.2473.
- 2 Cob(I)alamin + H+ + NAD+ <=> 2 Cob(II)alamin + NADH in the cytoplasm. NADH cobIIalamin oxidoreductase (EC 1.16.1.4), encoded by ERR2221159.contigs.RAST.CDS.4516 or ERR2221159.contigs.RAST.CDS.3174.
- cobalt-precorrin 8 <=> Cobyrinate in the cytoplasm. precorrin-8X methylmutase (EC 5.4.1.2), encoded by ERR2221159.contigs.RAST.CDS.2472.
- 2 S-Adenosyl-L-methionine + Coproporphyrinogen III => 2 CO2 + 2 5-Deoxyadenosine + 2 L-methionine + Protoporphyrinogen IX in the cytoplasm. Oxygen Independent coproporphyrinogen-III oxidase (EC 1.3.99.22), no gene assigned.
- ATP + Cob(I)yrinate a,c diamide + H+ => Adenosyl cobyrinate diamide + triphosphate(5-) in the cytoplasm. cob(I)yrinic acid a,c-diamide adenosyltransferase (EC 2.5.1.17), encoded by ERR2221159.contigs.RAST.CDS.2497.
- Adenosyl cobyrinate diamide + 4 ATP + 4 L-glutamine + 4 H2O => adenosyl-cobyric acid + 4 ADP + 4 L-glutamate + 4 H+ + 4 phosphate in the cytoplasm. adenosylcobyric acid synthase (glutamine-hydrolysing) (EC 6.3.5.10), encoded by ERR2221159.contigs.RAST.CDS.2480.
- adenosyl-cobyric acid + 1-Aminopropan-2-ol + ATP => Adenosyl cobinamide + ADP + H+ + phosphate in the cytoplasm. adenosylcobinamide-phosphate synthase (EC 6.3.1.10), encoded by ERR2221159.contigs.RAST.CDS.2482.
- adenosyl-cobyric acid + D-1-Aminopropan-2-ol O-phosphate + ATP => Adenosyl cobinamide phosphate + ADP + H+ + phosphate in the cytoplasm. adenosylcobinamide-phosphate synthase (EC 6.3.1.10), encoded by ERR2221159.contigs.RAST.CDS.2482.
- S-Adenosyl-L-methionine + Precorrin 3B => S-Adenosyl-L-homocysteine + 3 H+ + Precorrin 4 in the cytoplasm. precorrin-3B C17-methyltransferase (EC 2.1.1.131), encoded by ERR2221159.contigs.RAST.CDS.2488.
- S-Adenosyl-L-methionine + Precorrin 1 <=> S-Adenosyl-L-homocysteine + dihydrosirohydrochlorin in the cytoplasm. S adenosyl L methionine precorrin 1 C methyltransferase, encoded by ERR2221159.contigs.RAST.CDS.2478.
- S-Adenosyl-L-methionine + Uroporphyrinogen III <=> S-Adenosyl-L-homocysteine + H+ + Precorrin 1 in the cytoplasm. S adenosyl L methionine uroporphyrinogen III C methyltransferase, encoded by ERR2221159.contigs.RAST.CDS.2478.
- S-Adenosyl-L-methionine + dihydrosirohydrochlorin => S-Adenosyl-L-homocysteine + H+ + Precorrin 3 A in the cytoplasm. precorrin-2 C20-methyltransferase (EC 2.1.1.130), encoded by ERR2221159.contigs.RAST.CDS.2490.
- S-Adenosyl-L-methionine + Precorrin 4 => S-Adenosyl-L-homocysteine + H+ + Precorrin 5 in the cytoplasm. precorrin-4 C11-methyltransferase (EC 2.1.1.133), encoded by ERR2221159.contigs.RAST.CDS.2489.
- H+ + Precorrin 8 => Hydrogenobyrinate in the cytoplasm. precorrin-8X methylmutase (EC 5.4.1.2), encoded by ERR2221159.contigs.RAST.CDS.2472.
- N1-(5-Phospho-alpha-D-ribosyl)-5,6-dimethylbenzimidazole + H2O => phosphate + N1-(alpha-D-ribosyl)-5,6-dimethylbenzimidazole in the cytoplasm. alpha-ribazole 5-phosphate phosphatase (EC 3.1.3.-), encoded by ERR2221159.contigs.RAST.CDS.2483.
- Co2+ + sirohydrochlorin => cobalt-precorrin 2 + H+ in the cytoplasm. sirohydrochlorin cobaltochelatase, irreversible (EC 4.99.1.3), encoded by ERR2221159.contigs.RAST.CDS.2492.
- S-Adenosyl-L-methionine + cobalt-precorrin 2 => S-Adenosyl-L-homocysteine + cobalt-precorrin 3 + H+ in the cytoplasm. precorrin-2 C20-methyltransferase (EC 2.1.1.130), encoded by ERR2221159.contigs.RAST.CDS.2490.
- S-Adenosyl-L-methionine + cobalt-precorrin 3 => S-Adenosyl-L-homocysteine + cobalt-precorrin 4 in the cytoplasm. precorrin-3B C17-methyltransferase (EC 2.1.1.131), encoded by ERR2221159.contigs.RAST.CDS.2488.
- S-Adenosyl-L-methionine + cobalt-precorrin 4 => S-Adenosyl-L-homocysteine + cobalt-precorrin 5 + H+ in the cytoplasm. precorrin-4 C11-methyltransferase (EC 2.1.1.133), encoded by ERR2221159.contigs.RAST.CDS.2489.
- H+ + L-Threonine O-3-phosphate => D-1-Aminopropan-2-ol O-phosphate + CO2 in the cytoplasm. threonine-phosphate decarboxylase (EC 4.1.1.81), encoded by ERR2221159.contigs.RAST.CDS.2481.

Genes: ERR2221159.contigs.RAST.CDS.2473, ERR2221159.contigs.RAST.CDS.1389, ERR2221159.contigs.RAST.CDS.2482, ERR2221159.contigs.RAST.CDS.2480, ERR2221159.contigs.RAST.CDS.2484, ERR2221159.contigs.RAST.CDS.2497, ERR2221159.contigs.RAST.CDS.4516, ERR2221159.contigs.RAST.CDS.3174, ERR2221159.contigs.RAST.CDS.2490, ERR2221159.contigs.RAST.CDS.2488, ERR2221159.contigs.RAST.CDS.2489, ERR2221159.contigs.RAST.CDS.2472, ERR2221159.contigs.RAST.CDS.2478, ERR2221159.contigs.RAST.CDS.2483, ERR2221159.contigs.RAST.CDS.2492, ERR2221159.contigs.RAST.CDS.2481

Subsystem: Vitamin B12 metabolism